# Nucleotide metabolism - Corynebacterium stationis
KEGG pathway csta01232
Organism: Corynebacterium stationis (Prokaryotes > Bacteria > Actinomycetota > Corynebacterium)
The steps and any description are KEGG's general ones. This genome's genes are matched to them by orthology.
Class: Pathway map

Deoxyribonucleotide biosynthesis, ADP/GDP/CDP/UDP => dATP/dGTP/dCTP/dUTP (module M00053, complete in this genome)
1) ADP => dADP. dADP + Thioredoxin disulfide + H2O <=> Thioredoxin + ADP (R02017, EC 1.17.4.1). Catalysed by ribonucleoside-diphosphate reductase alpha chain: CSTAT_10795; ribonucleoside-diphosphate reductase beta chain: CSTAT_10785.
2) dADP <=> dATP. ATP + dADP <=> ADP + dATP (R01137, EC 2.7.4.6). Catalysed by nucleoside-diphosphate kinase: CSTAT_10220.
3) New starting compound: GDP => dGDP. dGDP + Thioredoxin disulfide + H2O <=> GDP + Thioredoxin (R02019, EC 1.17.4.1). Catalysed by ribonucleoside-diphosphate reductase alpha chain: CSTAT_10795; ribonucleoside-diphosphate reductase beta chain: CSTAT_10785.
4) dGDP <=> dGTP. ATP + dGDP <=> ADP + dGTP (R01857, EC 2.7.4.6). Catalysed by nucleoside-diphosphate kinase: CSTAT_10220.
5) New starting compound: CDP => dCDP. dCDP + Thioredoxin disulfide + H2O <=> Thioredoxin + CDP (R02024, EC 1.17.4.1). Catalysed by ribonucleoside-diphosphate reductase alpha chain: CSTAT_10795; ribonucleoside-diphosphate reductase beta chain: CSTAT_10785.
6) dCDP <=> dCTP. ATP + dCDP <=> ADP + dCTP (R02326, EC 2.7.4.6). Catalysed by nucleoside-diphosphate kinase: CSTAT_10220.
7) New starting compound: UDP <=> dUDP. dUDP + Thioredoxin disulfide + H2O <=> Thioredoxin + UDP (R02018, EC 1.17.4.1). Catalysed by ribonucleoside-diphosphate reductase alpha chain: CSTAT_10795; ribonucleoside-diphosphate reductase beta chain: CSTAT_10785.
8) dUDP <=> dUTP. ATP + dUDP <=> ADP + dUTP (R02331, EC 2.7.4.6). Catalysed by nucleoside-diphosphate kinase: CSTAT_10220.

Pyrimidine deoxyribonucleotide biosynthesis, UDP => dTTP (module M00938, complete in this genome)
1) UDP <=> dUDP. Reaction R02018 (CSTAT_10795, CSTAT_10785), as in step 7 of module M00053.
2) dUDP <=> dUTP. Reaction R02331 (CSTAT_10220), as in step 8 of module M00053.
3) dUTP => dUMP. dUTP + H2O <=> dUMP + Diphosphate (R02100, EC 3.6.1.23). Catalysed by dUTP diphosphatase: CSTAT_05920.
4) dUMP => dTMP. dUMP + 5,10-Methylenetetrahydrofolate <=> Dihydrofolate + dTMP (R02101, EC 2.1.1.45). Catalysed by thymidylate synthase: CSTAT_09395. Alternatively: 5,10-Methylenetetrahydrofolate + dUMP + NADPH + H+ <=> Tetrahydrofolate + dTMP + NADP+ (R06613, EC 2.1.1.148). Catalysed by thymidylate synthase (FAD): CSTAT_05550.
5) dTMP => dTDP. ATP + dTMP <=> ADP + dTDP (R02094, EC 2.7.4.9). Catalysed by dTMP kinase: CSTAT_10020.
6) dTDP <=> dTTP. ATP + dTDP <=> ADP + dTTP (R02093, EC 2.7.4.6). Catalysed by nucleoside-diphosphate kinase: CSTAT_10220.

Guanine ribonucleotide biosynthesis, IMP => GDP,GTP (module M00050, complete in this genome)
1) IMP => Xanthosine 5'-phosphate. IMP + NAD+ + H2O <=> Xanthosine 5'-phosphate + NADH + H+ (R01130, EC 1.1.1.205). Catalysed by IMP dehydrogenase: CSTAT_02770, CSTAT_02775.
2) Xanthosine 5'-phosphate => GMP. ATP + Xanthosine 5'-phosphate + Ammonia <=> AMP + Diphosphate + GMP (R01230, EC 6.3.5.2). Catalysed by GMP synthase (glutamine-hydrolysing): CSTAT_02795. Alternatively: ATP + Xanthosine 5'-phosphate + L-Glutamine + H2O <=> AMP + Diphosphate + GMP + L-Glutamate (R01231, EC 6.3.5.2). Catalysed by GMP synthase (glutamine-hydrolysing): CSTAT_02795.
3) GMP <=> GDP. ATP + GMP <=> ADP + GDP (R00332, EC 2.7.4.8). Catalysed by guanylate kinase: CSTAT_06900.
4) GDP <=> GTP. ATP + GDP <=> ADP + GTP (R00330, EC 2.7.4.6). Catalysed by nucleoside-diphosphate kinase: CSTAT_10220.

Pyrimidine ribonucleotide biosynthesis, UMP => UDP/UTP,CDP/CTP (module M00052, complete in this genome)
1) UMP <=> UDP. ATP + UMP <=> ADP + UDP (R00158, EC 2.7.4.22). Catalysed by uridylate kinase: pyrH (CSTAT_05340).
2) UDP <=> UTP. ATP + UDP <=> ADP + UTP (R00156, EC 2.7.4.6). Catalysed by nucleoside-diphosphate kinase: CSTAT_10220.
3) UTP => CTP. ATP + UTP + Ammonia <=> ADP + Orthophosphate + CTP (R00571, EC 6.3.4.2). Catalysed by CTP synthase: CSTAT_04230. Alternatively: ATP + UTP + L-Glutamine + H2O <=> ADP + Orthophosphate + CTP + L-Glutamate (R00573, EC 6.3.4.2). Catalysed by CTP synthase: CSTAT_04230.
4) CTP <=> CDP. ATP + CDP <=> ADP + CTP (R00570, EC 2.7.4.6). Catalysed by nucleoside-diphosphate kinase: CSTAT_10220.

Adenine ribonucleotide biosynthesis, IMP => ADP,ATP (module M00049, complete in this genome)
1) IMP => N6-(1,2-Dicarboxyethyl)-AMP. GTP + IMP + L-Aspartate <=> GDP + Orthophosphate + N6-(1,2-Dicarboxyethyl)-AMP (R01135, EC 6.3.4.4). Catalysed by adenylosuccinate synthase: CSTAT_11705.
2) N6-(1,2-Dicarboxyethyl)-AMP => AMP. N6-(1,2-Dicarboxyethyl)-AMP <=> Fumarate + AMP (R01083, EC 4.3.2.2). Catalysed by adenylosuccinate lyase: CSTAT_11200.
3) AMP <=> ADP. ATP + AMP <=> 2 ADP (R00127, EC 2.7.4.3). Catalysed by adenylate kinase: CSTAT_02570.
4) ADP <=> ATP. ATP + NDP <=> ADP + Nucleoside triphosphate (R00331, EC 2.7.4.6). Catalysed by nucleoside-diphosphate kinase: CSTAT_10220.

Adenine ribonucleotide degradation, AMP => Urate (module M00958, partly present)
1) AMP => IMP. Reaction R00181. No gene is listed for this step.
2) IMP => Inosine. IMP + H2O <=> Inosine + Orthophosphate (R01126, EC 3.1.3.5). Catalysed by 5'-nucleotidase: CSTAT_06120; 5'-nucleotidase: CSTAT_04380.
3) From the substrate of step 1: AMP => Adenosine. AMP + H2O <=> Adenosine + Orthophosphate (R00183, EC 3.1.3.5). Catalysed by 5'-nucleotidase: CSTAT_06120; 5'-nucleotidase: CSTAT_04380.
4) Adenosine => Inosine. Adenosine + H2O <=> Inosine + Ammonia (R01560, EC 3.5.4.4). Catalysed by adenosine deaminase: CSTAT_02985; purine-nucleoside/S-methyl-5'-thioadenosine phosphorylase / adenosine deaminase: CSTAT_04840.
5) Inosine <=> Hypoxanthine. Inosine + Orthophosphate <=> Hypoxanthine + alpha-D-Ribose 1-phosphate (R01863, EC 2.4.2.1). Catalysed by purine-nucleoside/S-methyl-5'-thioadenosine phosphorylase / adenosine deaminase: CSTAT_04840.
6) Hypoxanthine => Xanthine. Reaction R01768 or R01769. No gene is listed for this step.
7) Xanthine => Urate. Reaction R02103 or R02107. No gene is listed for this step.

Guanine ribonucleotide degradation, GMP => Urate (module M00959, partly present)
1) GMP => Guanosine. GMP + H2O <=> Guanosine + Orthophosphate (R01227, EC 3.1.3.5). Catalysed by 5'-nucleotidase: CSTAT_06120; 5'-nucleotidase: CSTAT_04380.
2) Guanosine <=> Guanine. Guanosine + Orthophosphate <=> Guanine + alpha-D-Ribose 1-phosphate (R02147, EC 2.4.2.1). Catalysed by purine-nucleoside/S-methyl-5'-thioadenosine phosphorylase / adenosine deaminase: CSTAT_04840.
3) Guanine => Xanthine. Reaction R01676. No gene is listed for this step.
4) Xanthine => Urate. Reaction R02103 or R02107. No gene is listed for this step.

Further reactions
  AMP => Adenine. AMP + H2O <=> Adenine + D-Ribose 5-phosphate (R00182, EC 3.2.2.4). Catalysed by AMP nucleosidase: CSTAT_00875.
  Adenine <=> AMP. AMP + Diphosphate <=> Adenine + 5-Phospho-alpha-D-ribose 1-diphosphate (R00190, EC 2.4.2.7). Catalysed by adenine phosphoribosyltransferase: CSTAT_06110.
  Hypoxanthine => IMP. IMP + Diphosphate <=> Hypoxanthine + 5-Phospho-alpha-D-ribose 1-diphosphate (R01132, EC 2.4.2.8). Catalysed by hypoxanthine phosphoribosyltransferase: CSTAT_11490.
  dGTP => Deoxyguanosine. dGTP + H2O <=> Deoxyguanosine + Triphosphate (R01856, EC 3.1.5.1). Catalysed by dGTPase: CSTAT_04100.
  dGMP => Deoxyguanosine. dGMP + H2O <=> Deoxyguanosine + Orthophosphate (R01968, EC 3.1.3.5). Catalysed by 5'-nucleotidase: CSTAT_06120; 5'-nucleotidase: CSTAT_04380.
  Guanine => GMP. GMP + Diphosphate <=> Guanine + 5-Phospho-alpha-D-ribose 1-diphosphate (R01229, EC 2.4.2.8). Catalysed by hypoxanthine phosphoribosyltransferase: CSTAT_11490.
  dGMP <=> dGDP. ATP + dGMP <=> ADP + dGDP (R02090, EC 2.7.4.8). Catalysed by guanylate kinase: CSTAT_06900.
  Uracil => UMP. UMP + Diphosphate <=> Uracil + 5-Phospho-alpha-D-ribose 1-diphosphate (R00966, EC 2.4.2.9). Catalysed by uracil phosphoribosyltransferase: CSTAT_03010; pyrimidine operon attenuation protein / uracil phosphoribosyltransferase: CSTAT_06935.
  UMP => Uridine. UMP + H2O <=> Uridine + Orthophosphate (R00963, EC 3.1.3.5). Catalysed by 5'-nucleotidase: CSTAT_06120; 5'-nucleotidase: CSTAT_04380.
  Uridine => Uracil. Uridine + H2O <=> Uracil + D-Ribose (R01080, EC 3.2.2.3). Catalysed by inosine/uridine nucleosidase: CSTAT_01085.
  CMP => Cytidine. CMP + H2O <=> Cytidine + Orthophosphate (R00511, EC 3.1.3.5). Catalysed by 5'-nucleotidase: CSTAT_06120; 5'-nucleotidase: CSTAT_04380.
  CMP <=> CDP. ATP + CMP <=> ADP + CDP (R00512, EC 2.7.4.25). Catalysed by CMP/dCMP kinase: CSTAT_06955.
  dUMP => dUDP. ATP + dUMP <=> ADP + dUDP (R02098, EC 2.7.4.9). Catalysed by dTMP kinase: CSTAT_10020.
  dUMP => Deoxyuridine. dUMP + H2O <=> Deoxyuridine + Orthophosphate (R02102, EC 3.1.3.5). Catalysed by 5'-nucleotidase: CSTAT_06120; 5'-nucleotidase: CSTAT_04380.
  dCMP => Deoxycytidine. dCMP + H2O <=> Deoxycytidine + Orthophosphate (R01664, EC 3.1.3.5). Catalysed by 5'-nucleotidase: CSTAT_06120; 5'-nucleotidase: CSTAT_04380.
  dCMP <=> dCDP. ATP + dCMP <=> ADP + dCDP (R01665, EC 2.7.4.25). Catalysed by CMP/dCMP kinase: CSTAT_06955.
  dCTP => dUTP. dCTP + H2O <=> dUTP + Ammonia (R02325, EC 3.5.4.13). Catalysed by dCTP deaminase: CSTAT_11965.
  dTMP => Thymidine. dTMP + H2O <=> Thymidine + Orthophosphate (R01569, EC 3.1.3.5). Catalysed by 5'-nucleotidase: CSTAT_06120; 5'-nucleotidase: CSTAT_04380.
  dTTP => dTMP. dTTP + H2O <=> dTMP + Diphosphate (R11323, EC 3.6.1.-). Catalysed by nucleoside triphosphate pyrophosphatase: CSTAT_03130.
  Inosine => Hypoxanthine. Inosine + H2O <=> Hypoxanthine + D-Ribose (R01770, EC 3.2.2.1, 3.2.2.2). Catalysed by purine nucleosidase: CSTAT_00805; inosine/uridine nucleosidase: CSTAT_01085.
  Adenosine => Adenine. Adenosine + H2O <=> Adenine + D-Ribose (R01245, EC 3.2.2.1). Catalysed by purine nucleosidase: CSTAT_00805.
  Adenosine <=> Adenine. Adenosine + Orthophosphate <=> Adenine + alpha-D-Ribose 1-phosphate (R01561, EC 2.4.2.1). Catalysed by purine-nucleoside/S-methyl-5'-thioadenosine phosphorylase / adenosine deaminase: CSTAT_04840.
  Xanthine => Xanthosine 5'-phosphate. Xanthosine 5'-phosphate + Diphosphate <=> Xanthine + 5-Phospho-alpha-D-ribose 1-diphosphate (R02142, EC 2.4.2.8). Catalysed by hypoxanthine phosphoribosyltransferase: CSTAT_11490.
  Xanthosine 5'-phosphate => Xanthosine. Xanthosine 5'-phosphate + H2O <=> Xanthosine + Orthophosphate (R02719, EC 3.1.3.5). Catalysed by 5'-nucleotidase: CSTAT_06120; 5'-nucleotidase: CSTAT_04380.
  Xanthosine => Xanthine. Xanthosine + H2O <=> Xanthine + D-Ribose (R02143, EC 3.2.2.1). Catalysed by purine nucleosidase: CSTAT_00805.
  UTP => UMP. UTP + H2O <=> UMP + Diphosphate (R00662, EC 3.6.1.-). Catalysed by nucleoside triphosphate pyrophosphatase: CSTAT_03130.
  CTP => CMP. CTP + H2O <=> CMP + Diphosphate (R00515, EC 3.6.1.-). Catalysed by nucleoside triphosphate pyrophosphatase: CSTAT_03130.
  Guanosine => Guanine. Guanosine + H2O <=> Guanine + D-Ribose (R01677, EC 3.2.2.1). Catalysed by purine nucleosidase: CSTAT_00805.
  XTP => Xanthosine 5'-phosphate. XTP + H2O <=> Xanthosine 5'-phosphate + Diphosphate (R02720, EC 3.6.1.66). Catalysed by XTP/dITP diphosphohydrolase: CSTAT_10720.
  dIDP <=> dITP. ATP + dIDP <=> ADP + dITP (R03530, EC 2.7.4.6). Catalysed by nucleoside-diphosphate kinase: CSTAT_10220.
  dITP => 2'-Deoxyinosine 5'-phosphate. dITP + H2O <=> 2'-Deoxyinosine 5'-phosphate + Diphosphate (R03531, EC 3.6.1.66). Catalysed by XTP/dITP diphosphohydrolase: CSTAT_10720.
  2'-Deoxyinosine 5'-phosphate => Deoxyinosine. 2'-Deoxyinosine 5'-phosphate + H2O <=> Deoxyinosine + Orthophosphate (R12958, EC 3.1.3.5). Catalysed by 5'-nucleotidase: CSTAT_06120; 5'-nucleotidase: CSTAT_04380.
  IDP <=> ITP. ATP + IDP <=> ADP + ITP (R00722, EC 2.7.4.6). Catalysed by nucleoside-diphosphate kinase: CSTAT_10220.
  dAMP <=> dADP. ATP + dAMP <=> ADP + dADP (R01547, EC 2.7.4.3). Catalysed by adenylate kinase: CSTAT_02570.
  dAMP => Deoxyadenosine. dAMP + H2O <=> Deoxyadenosine + Orthophosphate (R02088, EC 3.1.3.5). Catalysed by 5'-nucleotidase: CSTAT_06120; 5'-nucleotidase: CSTAT_04380.
  Deoxyadenosine => Deoxyinosine. Deoxyadenosine + H2O <=> Deoxyinosine + Ammonia (R02556, EC 3.5.4.4). Catalysed by adenosine deaminase: CSTAT_02985.

Modules complete in this genome
  Adenine ribonucleotide biosynthesis, IMP => ADP,ATP (M00049)
  Guanine ribonucleotide biosynthesis, IMP => GDP,GTP (M00050)
  Pyrimidine ribonucleotide biosynthesis, UMP => UDP/UTP,CDP/CTP (M00052)
  Deoxyribonucleotide biosynthesis, ADP/GDP/CDP/UDP => dATP/dGTP/dCTP/dUTP (M00053)
  Pyrimidine deoxyribonucleotide biosynthesis, UDP => dTTP (M00938)
